Transport in Mycobacterium tuberculosis H37Rv
Subsystem of Tb_iDB709 (AnanthakumarBN/a-c-o-r-n), a genome-scale metabolic model of Mycobacterium tuberculosis H37Rv. It holds 12 reactions and 12 genes.
The model file names no subsystems; reactions are grouped by the subsystem or pathway that their identifiers have in BiGG, VMH, KEGG or MetaCyc, so a group may be only a fragment of its pathway.

1. GROWTH
   BIOMASS [cytosol] → BIOMASSxt [extra_organism]

2. R800
   NH3xt [extra_organism] ⇌ NH3 [cytosol]

3. R803
   NO2xt [extra_organism] ⇌ NO2 [cytosol]

4. R804
   O2xt [extra_organism] ⇌ O2 [cytosol]

5. R805
   CO2xt [extra_organism] ⇌ CO2 [cytosol]

6. R812
   GLxt [extra_organism] → GL [cytosol]

7. R838
   PIxt [extra_organism] + ATP [cytosol] → 2 PI [cytosol] + ADP [cytosol]
   Genes: (pstS1 and pstA2 and pstC1 and pstB) or (pstS2 and pstA1 and pstC2 and pstB) or (pstS3 and pstA1 and pstS3 and pstB)

8. R841
   SLFxt [extra_organism] + ATP [cytosol] → SLF [cytosol] + ADP [cytosol] + PI [cytosol]
   Genes: cysA1 and cysW and cysT and subI

9. R918
   9-OCTADECENOATExt [extra_organism] → 9-OCTADECENOATE [cytosol]

10. R923
   0.001 MBTSEC [cytosol] + 0.001 MBTWALL [cytosol] + ATP [cytosol] + FE3xt [extra_organism] → FE3 [cytosol] + ADP [cytosol] + PI [cytosol]

11. R926
   CO-IIxt [extra_organism] → CO-II [cytosol]

12. R927
   MO2xt [extra_organism] → MO2 [cytosol]

Genes: pstS1, pstA2, pstC1, pstB, pstS2, pstA1, pstC2, pstS3, cysA1, cysW, cysT, subI